One subsystem of Path2Models BMID000000142704, a genome-scale metabolic model of Streptococcus suis (strain GZ1): 4 reactions and 4 genes.
The model assigns no subsystems; reactions are grouped by the KEGG pathway of their KEGG reaction, so a group may be only a fragment of its pathway. Arrows are two-way because the pipeline did not curate directions.

1. O3-acetyl-L-serine:hydrogen-sulfide 2-amino-2-carboxyethyltransferase, EC 2.5.1.47, 2.5.1.49, 2.5.1.65, 4.2.99.8
   acetate + L-cysteine zwitterion ⇌ O-acetyl-L-serine zwitterion + hydrogen sulfide  (intracellular)
   Genes: SSGZ1_0387

2. acetyl-CoA:L-serine O-acetyltransferase, EC 2.3.1.30
   CoA + O-acetyl-L-serine zwitterion ⇌ acetyl-CoA(4-) + L-serine  (intracellular)
   Genes: SSGZ1_1740

3. O4-succinyl-L-homoserine:hydrogen sulfide S-(3-amino-3-carboxypropyl)transferase, EC 2.5.1.-, 2.5.1.48, 4.2.99.9
   O-succinyl-L-homoserinate(1-) + hydrogen sulfide ⇌ homocysteine zwitterion + succinate(2-)  (intracellular)
   Genes: SSGZ1_1393

4. Succinyl-CoA:L-homoserine O-succinyltransferase, EC 2.3.1.46
   CoA + O-succinyl-L-homoserinate(1-) ⇌ L-homoserine zwitterion + succinyl-CoA(5-)  (intracellular)
   Genes: SSGZ1_1157

Subsystem: Sulfur metabolism